Citrate cycle (TCA cycle) in an organism or community that the file does not name
Subsystem of MEint6647_SEED_model (celawson87/reverseEcology), a genome-scale metabolic model of an organism or community that the file does not name. It holds 10 reactions and 6 genes.
The model file names no subsystems; reactions are grouped by the subsystem or pathway that their identifiers have in BiGG, VMH, KEGG or MetaCyc, so a group may be only a fragment of its pathway.

- NADP + Isocitrate <=> H+ + Oxalosuccinate + NADPH in the cytosol_0. Isocitrate:NADP+ oxidoreductase (decarboxylating) (EC 1.1.1.42), encoded by kb|g.261708.CDS.776.
- H+ + Oxalosuccinate => CO2 + 2-Oxoglutarate in the cytosol_0. Oxalosuccinate:NADP+ oxidoreductase (decarboxylating) (EC 1.1.1.42), encoded by kb|g.261708.CDS.776.
- H+ + 2-Oxoglutarate + TPP => 3-Carboxy-1-hydroxypropyl-ThPP + CO2 in the cytosol_0. 2-Oxoglutarate:Thiamin diphosphate 2-oxidoreductase(decarboxylating (EC 1.2.4.2), encoded by kb|g.261708.CDS.114.
- Lipoamide + 3-Carboxy-1-hydroxypropyl-ThPP <=> S-Succinyldihydrolipoamide + TPP in the cytosol_0. 3-Carboxy-1-hydroxypropyl-ThPP:lipoamde (EC 1.2.4.2), encoded by kb|g.261708.CDS.114.
- Dihydrolipoamide + Succinyl-CoA <=> S-Succinyldihydrolipoamide + CoA in the cytosol_0. succinyl-CoA:enzyme N6-(dihydrolipoyl)lysine S-succinyltransferase (EC 2.3.1.61), encoded by kb|g.261708.CDS.114.
- L-Malate + NAD <=> H+ + Oxaloacetate + NADH in the cytosol_0. (S)-malate:NAD+ oxidoreductase (EC 1.1.1.37), encoded by kb|g.261708.CDS.777.
- Oxaloacetate + H2O + Acetyl-CoA => Citrate + H+ + CoA in the cytosol_0. Citrate oxaloacetate-lyase ((pro-3S)-CH2COO- -> acetyl-CoA) (EC 2.3.3.1), encoded by kb|g.261708.CDS.664.
- Citrate <=> cis-Aconitate + H2O in the cytosol_0. citrate hydro-lyase (EC 4.2.1.3), encoded by unknown gene and kb|g.261708.CDS.481.
- Isocitrate <=> cis-Aconitate + H2O in the cytosol_0. isocitrate hydro-lyase (EC 4.2.1.3), encoded by unknown gene and kb|g.261708.CDS.481.
- L-Malate <=> H2O + Fumarate in the cytosol_0. (S)-Malate hydro-lyase (EC 4.2.1.2), encoded by kb|g.261708.CDS.443.

Genes: kb|g.261708.CDS.776, kb|g.261708.CDS.777, kb|g.261708.CDS.481, kb|g.261708.CDS.114, kb|g.261708.CDS.443, kb|g.261708.CDS.664